Coprococcus eutactus ATCC 27759 (cgj-tang/MAMBO_MCMC_run): Methionine and cysteine metabolism
Organism: Coprococcus eutactus ATCC 27759
6 reactions and 12 genes.
The model file names no subsystems; reactions are grouped by the subsystem or pathway that their identifiers have in BiGG, VMH, KEGG or MetaCyc, so a group may be only a fragment of its pathway.

- 5 Methyltetrahydropteroyltri L glutamate + S-Adenosyl-L-homocysteine + proton <=> S-Adenosyl-L-methionine + Tetrahydropteroyltri L glutamate in the cytosol. Methyltransferase (EC 2.1.1.-), encoded by 0000000.0.peg.1674 [g15].
- S-Adenosyl-L-homocysteine + Water <=> Adenine + S-Ribosyl-L-homocysteine in the cytosol. S-adenosylhomocysteine nucleosidase reversible (EC 3.2.2.9), encoded by 0000000.0.peg.2168 [g50] or 0000000.0.peg.2376 [g51].
- 5-Methyltetrahydrofolate + L-homocysteine <=> proton + L-methionine + 5,6,7,8-Tetrahydrofolate in the cytosol. 5-MethyltetrahydrofolateL-homocysteine S-methyltransferase (EC 2.1.1.13), encoded by 411474.6.peg.1084 [g331].
- 5 Methyltetrahydropteroyltri L glutamate + L-homocysteine => L-methionine + Tetrahydropteroyltri L glutamate in the cytosol. 5 methyltetrahydropteroyltriglutamate homocysteine S methyltransferase (EC 2.1.1.14), encoded by 411474.6.peg.1674 [g336].
- Acetyl-CoA + L-serine => O-Acetyl-L-serine + Coenzyme A in the cytosol. Serine acetyltransferase (EC 2.3.1.30), encoded by 411474.6.peg.2291 [g454] or 411474.6.peg.657 [g455] or 411474.6.peg.68 [g456] or 411474.6.peg.840 [g457].
- O-Acetyl-L-serine + Reduced thioredoxin + thiosulfate(2-) <=> acetate + L-cysteine + proton + Sulfite + Oxidized thioredoxin in the cytosol. cysteine synthase (Thiosulfate) (EC 2.5.1.47), encoded by 411474.6.peg.1318 [g136] or 411474.6.peg.1490 [g137] or 411474.6.peg.822 [g138].

Genes: 0000000.0.peg.1674, 0000000.0.peg.2168, 0000000.0.peg.2376, 411474.6.peg.1318, 411474.6.peg.1490, 411474.6.peg.822, 411474.6.peg.1084, 411474.6.peg.1674, 411474.6.peg.2291, 411474.6.peg.657, 411474.6.peg.68, 411474.6.peg.840